One subsystem of AGORA2 Enterococcus faecalis TX0104, a genome-scale metabolic model of Enterococcus faecalis TX0104, version 2.01: 173 reactions and 190 genes (part 1 of 2).

1. 1,5-Diaminopentane (cadaverine) export
   1,5-Diaminopentane [cytosol] → 1,5-Diaminopentane [extracellular space]

2. 2-Oxobutanoate transport via proton symport, reversible
   2-Oxobutanoate [extracellular space] + H+ [extracellular space] ⇌ 2-Oxobutanoate [cytosol] + H+ [cytosol]

3. 4-aminobenzoic acid transport via proton symport
   4-Aminobenzoate [extracellular space] + H+ [extracellular space] → 4-Aminobenzoate [cytosol] + H+ [cytosol]

4. 5-Fluorouracil transport via Faciliated Diffusion
   5-Fluorouracil [extracellular space] ⇌ 5-Fluorouracil [cytosol]

5. Acetaldehyde Reversible Transport
   Acetaldehyde [extracellular space] ⇌ Acetaldehyde [cytosol]
   MetaNetX MNXR95212

6. N-acetylglucosamine transport via proton symport irreversible
   N-acetyl-D-glucosamine [extracellular space] + H+ [extracellular space] → N-acetyl-D-glucosamine [cytosol] + H+ [cytosol]

7. N-Acetyl-D-glucosamine transport via PEP:Pyr PTS, EC 2.7.1.69
   N-acetyl-D-glucosamine [extracellular space] + Phosphoenolpyruvate [cytosol] → N-acetyl-D-glucosamine 6-phosphate(2-) [cytosol] + Pyruvate [cytosol]
   Genes: (491074.3.peg.1234 and 491074.3.peg.1372 and 491074.3.peg.1373) or (491074.3.peg.1234 and 491074.3.peg.1372 and 491074.3.peg.1373) or (491074.3.peg.1234 and 491074.3.peg.139)
   MetaNetX MNXR81468

8. Transport of Pyruvate Reversible via Proton Symport
   H+ [extracellular space] + Pyruvate [extracellular space] ⇌ H+ [cytosol] + Pyruvate [cytosol]

9. R acetoin diffusion
   (R)-Acetoin [extracellular space] ⇌ (R)-Acetoin [cytosol]

10. acetate transporter
   Acetate [extracellular space] ⇌ Acetate [cytosol]

11. Adenosine Transport Cnt3
   Adenosine [extracellular space] + H+ [extracellular space] ⇌ Adenosine [cytosol] + H+ [cytosol]
   MetaNetX MNXR491

12. Adenosylcobalamin transport via ABC system
   Adenosylcobalamin [extracellular space] + ATP [cytosol] + H2O [cytosol] → Adenosylcobalamin [cytosol] + ADP [cytosol] + H+ [cytosol] + phosphate [cytosol]
   Genes: 491074.3.256_56.peg
   MetaNetX MNXR79875

13. L-alanyl-L-aspartate transport via ABC system
   L-alanyl-L-aspartate [extracellular space] + ATP [cytosol] + H2O [cytosol] → ADP [cytosol] + L-alanyl-L-aspartate [cytosol] + H+ [cytosol] + phosphate [cytosol]
   Genes: 491074.3.peg.1101 or 491074.3.peg.1328 or 491074.3.peg.137 or (491074.3.peg.1824 and 491074.3.peg.1825 and 491074.3.peg.1827 and 491074.3.peg.1828) or 491074.3.peg.1846 or 491074.3.peg.1874 or (491074.3.peg.1953 and 491074.3.peg.1956 and 491074.3.peg.1957 and 491074.3.peg.1958) or 491074.3.peg.2143 or 491074.3.peg.424 or 491074.3.peg.7
   MetaNetX MNXR66728

14. L-alanyl-L-glutamine transport via ABC system
   L-alanyl-L-glutamine [extracellular space] + ATP [cytosol] + H2O [cytosol] → ADP [cytosol] + L-alanyl-L-glutamine [cytosol] + H+ [cytosol] + phosphate [cytosol]
   Genes: 491074.3.peg.1101 or 491074.3.peg.1328 or 491074.3.peg.137 or (491074.3.peg.1824 and 491074.3.peg.1825 and 491074.3.peg.1827 and 491074.3.peg.1828) or 491074.3.peg.1846 or 491074.3.peg.1874 or (491074.3.peg.1953 and 491074.3.peg.1956 and 491074.3.peg.1957 and 491074.3.peg.1958) or 491074.3.peg.2143 or 491074.3.peg.424 or 491074.3.peg.7
   MetaNetX MNXR66733

15. L-alanyl-L-glutamate transport via ABC system
   L-alanyl-L-glutamate [extracellular space] + ATP [cytosol] + H2O [cytosol] → ADP [cytosol] + L-alanyl-L-glutamate [cytosol] + H+ [cytosol] + phosphate [cytosol]
   Genes: 491074.3.peg.1101 or 491074.3.peg.1328 or 491074.3.peg.137 or (491074.3.peg.1824 and 491074.3.peg.1825 and 491074.3.peg.1827 and 491074.3.peg.1828) or 491074.3.peg.1846 or 491074.3.peg.1874 or (491074.3.peg.1953 and 491074.3.peg.1956 and 491074.3.peg.1957 and 491074.3.peg.1958) or 491074.3.peg.2143 or 491074.3.peg.424 or 491074.3.peg.7
   MetaNetX MNXR27782

16. L-alanylglycine transport via ABC system
   L-alanylglycine [extracellular space] + ATP [cytosol] + H2O [cytosol] → ADP [cytosol] + L-alanylglycine [cytosol] + H+ [cytosol] + phosphate [cytosol]
   Genes: 491074.3.peg.1101 or 491074.3.peg.1328 or 491074.3.peg.137 or (491074.3.peg.1824 and 491074.3.peg.1825 and 491074.3.peg.1827 and 491074.3.peg.1828) or 491074.3.peg.1846 or 491074.3.peg.1874 or (491074.3.peg.1953 and 491074.3.peg.1956 and 491074.3.peg.1957 and 491074.3.peg.1958) or 491074.3.peg.2143 or 491074.3.peg.424 or 491074.3.peg.7
   MetaNetX MNXR66734

17. L-alanyl-L-histidine transport via ABC system
   L-alanyl-L-histidine [extracellular space] + ATP [cytosol] + H2O [cytosol] → ADP [cytosol] + L-alanyl-L-histidine [cytosol] + H+ [cytosol] + phosphate [cytosol]
   Genes: 491074.3.peg.1101 or 491074.3.peg.1328 or 491074.3.peg.137 or (491074.3.peg.1824 and 491074.3.peg.1825 and 491074.3.peg.1827 and 491074.3.peg.1828) or 491074.3.peg.1846 or 491074.3.peg.1874 or (491074.3.peg.1953 and 491074.3.peg.1956 and 491074.3.peg.1957 and 491074.3.peg.1958) or 491074.3.peg.2143 or 491074.3.peg.424 or 491074.3.peg.7
   MetaNetX MNXR66735

18. L-alanyl-L-leucine transport via ABC system
   L-alanyl-L-leucine [extracellular space] + ATP [cytosol] + H2O [cytosol] → ADP [cytosol] + L-alanyl-L-leucine [cytosol] + H+ [cytosol] + phosphate [cytosol]
   Genes: 491074.3.peg.1101 or 491074.3.peg.1328 or 491074.3.peg.137 or (491074.3.peg.1824 and 491074.3.peg.1825 and 491074.3.peg.1827 and 491074.3.peg.1828) or 491074.3.peg.1846 or 491074.3.peg.1874 or (491074.3.peg.1953 and 491074.3.peg.1956 and 491074.3.peg.1957 and 491074.3.peg.1958) or 491074.3.peg.2143 or 491074.3.peg.424 or 491074.3.peg.7
   MetaNetX MNXR66736

19. Transport of Alanine via Pat4
   L-alanine [extracellular space] ⇌ L-alanine [cytosol]
   Genes: 491074.3.482.peg

20. L-alanyl-L-threonine transport via ABC system
   L-alanyl-L-threonine [extracellular space] + ATP [cytosol] + H2O [cytosol] → ADP [cytosol] + L-alanyl-L-threonine [cytosol] + H+ [cytosol] + phosphate [cytosol]
   Genes: 491074.3.peg.1101 or 491074.3.peg.1328 or 491074.3.peg.137 or (491074.3.peg.1824 and 491074.3.peg.1825 and 491074.3.peg.1827 and 491074.3.peg.1828) or 491074.3.peg.1846 or 491074.3.peg.1874 or (491074.3.peg.1953 and 491074.3.peg.1956 and 491074.3.peg.1957 and 491074.3.peg.1958) or 491074.3.peg.2143 or 491074.3.peg.424 or 491074.3.peg.7
   MetaNetX MNXR79909

21. Allatoin transport in via proton symport
   Allantoin [extracellular space] + H+ [extracellular space] ⇌ Allantoin [cytosol] + H+ [cytosol]
   Genes: 491074.3.peg.1687 or 491074.3.peg.1914
   MetaNetX MNXR81660

22. arbutin transport via PEP:Pyr PTS
   Arbutin [extracellular space] + Phosphoenolpyruvate [cytosol] → Arbutin 6-phosphate [cytosol] + Pyruvate [cytosol]
   Genes: (491074.3.peg.1234 and 491074.3.peg.225) or (491074.3.peg.1234 and 491074.3.peg.225) or (491074.3.peg.1234 and 491074.3.peg.225) or (491074.3.peg.1234 and 491074.3.peg.2945) or (491074.3.peg.1234 and 491074.3.peg.2945) or (491074.3.peg.1234 and 491074.3.peg.2945) or (491074.3.peg.1234 and 491074.3.peg.840) or (491074.3.peg.1234 and 491074.3.peg.840) or (491074.3.peg.1234 and 491074.3.peg.840)
   MetaNetX MNXR27756

23. L-arabinose transport via ABC system, EC 3.6.3.17
   L-arabinose [extracellular space] + ATP [cytosol] + H2O [cytosol] → ADP [cytosol] + L-arabinose [cytosol] + H+ [cytosol] + phosphate [cytosol]
   Genes: 491074.3.peg.1985 or (491074.3.peg.2598 and 491074.3.peg.2599 and 491074.3.peg.2600)
   MetaNetX MNXR774

24. L-arginine transport via ABC system, EC 3.6.3.21
   L-arginine [extracellular space] + ATP [cytosol] + H2O [cytosol] → ADP [cytosol] + L-arginine [cytosol] + H+ [cytosol] + phosphate [cytosol]
   Genes: 491074.3.1940_30.peg
   MetaNetX MNXR785

25. Y+Lat2 Utilized Transport
   L-arginine [extracellular space] + Ornithine [cytosol] ⇌ L-arginine [cytosol] + Ornithine [extracellular space]
   Genes: 491074.3.2099.peg
   MetaNetX MNXR30738

26. L arginine transport in via proton symport
   L-arginine [extracellular space] + H+ [extracellular space] → L-arginine [cytosol] + H+ [cytosol]
   MetaNetX MNXR786

27. arsenobetaine transport in via ABC system
   Arsenobetaine [extracellular space] + ATP [cytosol] + H2O [cytosol] → ADP [cytosol] + Arsenobetaine [cytosol] + H+ [cytosol] + phosphate [cytosol]
   Genes: 491074.3.peg.802 and 491074.3.peg.803
   MetaNetX MNXR79898

28. L-asparagine reversible transport via proton symport
   L-asparagine [extracellular space] + H+ [extracellular space] ⇌ L-asparagine [cytosol] + H+ [cytosol]
   MetaNetX MNXR849

29. calcium transport via ABC system, EC 3.6.3, 3.6.3.8
   ATP [cytosol] + calcium(2+) [extracellular space] + H2O [cytosol] → ADP [cytosol] + calcium(2+) [cytosol] + H+ [cytosol] + phosphate [cytosol]
   MetaNetX MNXR1035

30. Cob(1)alamin transport via ABC system, EC 3.6.3.33
   ATP [cytosol] + Cob(I)alamin [extracellular space] + H2O [cytosol] → ADP [cytosol] + Cob(I)alamin [cytosol] + H+ [cytosol] + phosphate [cytosol]
   Genes: 491074.3.peg.255 and 491074.3.peg.256 and 491074.3.peg.257
   MetaNetX MNXR81871

31. Cob(II)alamin transport via ABC system
   ATP [cytosol] + Cob(II)alamin [extracellular space] + H2O [cytosol] → ADP [cytosol] + Cob(II)alamin [cytosol] + H+ [cytosol] + phosphate [cytosol]
   Genes: 491074.3.peg.255 and 491074.3.peg.256 and 491074.3.peg.257
   MetaNetX MNXR79901

32. cadmium transport out via ABC system, EC 3.6.3.3, 3.6.3.46
   ATP [cytosol] + Cadmium [cytosol] + H2O [cytosol] → ADP [cytosol] + Cadmium [extracellular space] + H+ [cytosol] + phosphate [cytosol]
   Genes: 491074.3.peg.1278 or 491074.3.peg.2698 or 491074.3.peg.818
   MetaNetX MNXR19981

33. cellobiose transport via PEPPyr PTS
   cellobiose [extracellular space] + Phosphoenolpyruvate [cytosol] → 6-Phospho-beta-D-glucosyl-(1,4)-D-glucose [cytosol] + Pyruvate [cytosol]
   Genes: (491074.3.peg.1354 and 491074.3.peg.149 and 491074.3.peg.1679 and 491074.3.peg.1764 and 491074.3.peg.1765 and 491074.3.peg.1766 and 491074.3.peg.2060 and 491074.3.peg.2064 and 491074.3.peg.2065 and 491074.3.peg.2285 and 491074.3.peg.2924 and 491074.3.peg.476 and 491074.3.peg.538) or 491074.3.peg.378 or 491074.3.peg.537
   MetaNetX MNXR66727

34. L-cysteinylglycine transport via ABC system
   ATP [cytosol] + L-cysteinylglycine [extracellular space] + H2O [cytosol] → ADP [cytosol] + L-cysteinylglycine [cytosol] + H+ [cytosol] + phosphate [cytosol]
   Genes: 491074.3.peg.1101 or 491074.3.peg.1328 or 491074.3.peg.137 or (491074.3.peg.1824 and 491074.3.peg.1825 and 491074.3.peg.1827 and 491074.3.peg.1828) or 491074.3.peg.1846 or 491074.3.peg.1874 or (491074.3.peg.1953 and 491074.3.peg.1956 and 491074.3.peg.1957 and 491074.3.peg.1958) or 491074.3.peg.2143 or 491074.3.peg.424 or 491074.3.peg.7
   MetaNetX MNXR1130

35. choline transport via ABC system
   ATP [cytosol] + Choline [extracellular space] + H2O [cytosol] → ADP [cytosol] + Choline [cytosol] + H+ [cytosol] + phosphate [cytosol]
   Genes: 491074.3.peg.2687 and 491074.3.peg.2688 and 491074.3.peg.2689 and 491074.3.peg.2690
   MetaNetX MNXR1145

36. Choline ABC transport
   ATP [cytosol] + Choline sulfate [extracellular space] + H2O [cytosol] → ADP [cytosol] + Choline sulfate [cytosol] + H+ [cytosol] + phosphate [cytosol]
   Genes: 491074.3.peg.2687 and 491074.3.peg.2688 and 491074.3.peg.2689 and 491074.3.peg.2690
   MetaNetX MNXR1157

37. citrate transport in via proton symport
   Citrate [extracellular space] + H+ [extracellular space] → Citrate [cytosol] + H+ [cytosol]

38. CO2 Transporter via Diffusion
   CO2 [extracellular space] ⇌ CO2 [cytosol]
   MetaNetX MNXR96810

39. cobalt transport in/out via permease (no H+)
   Co2+ [cytosol] ⇌ Co2+ [extracellular space]
   Genes: 491074.3.peg.2035
   MetaNetX MNXR82021

40. L-carnitine transport via ABC system
   ATP [cytosol] + L-Carnitine [extracellular space] + H2O [cytosol] → ADP [cytosol] + L-Carnitine [cytosol] + H+ [cytosol] + phosphate [cytosol]
   Genes: 491074.3.peg.2687 and 491074.3.peg.2688 and 491074.3.peg.2689 and 491074.3.peg.2690
   MetaNetX MNXR93923

41. cytosine transport in via proton symport
   cytosine [extracellular space] + H+ [extracellular space] → cytosine [cytosol] + H+ [cytosol]
   Genes: 491074.3.peg.1687

42. Crotono-betaine ABC transport
   ATP [cytosol] + crotonobetaine [extracellular space] + H2O [cytosol] → ADP [cytosol] + crotonobetaine [cytosol] + H+ [cytosol] + phosphate [cytosol]
   Genes: 491074.3.peg.802 and 491074.3.peg.803
   MetaNetX MNXR1315

43. D-Alanine Transport via Proton Symport
   D-alanine [extracellular space] + H+ [extracellular space] ⇌ D-alanine [cytosol] + H+ [cytosol]
   Genes: 491074.3.peg.482 or 491074.3.peg.482
   MetaNetX MNXR97135

44. Gemcitabine (2,2-difluorodeoxycytidine) Purine nucleoside ABC transporter
   ATP [cytosol] + Gemcitabine [extracellular space] + H2O [cytosol] → ADP [cytosol] + Gemcitabine [cytosol] + H+ [cytosol] + phosphate [cytosol]
   Genes: 491074.3.2815_22.peg or 491074.3.2816_22.peg or 491074.3.2817_23.peg or 491074.3.2818_24.peg or 491074.3.2819_25.peg

45. 2,2-Difluorodeoxyuridine export
   2,2-Difluorodeoxyuridine [cytosol] → 2,2-Difluorodeoxyuridine [extracellular space]
   Genes: 491074.3.2815_22.peg or 491074.3.2816_22.peg or 491074.3.2817_23.peg or 491074.3.2818_24.peg or 491074.3.2819_25.peg

46. L-Dopa/Dopamine antiport
   L-dopa [extracellular space] + Dopamine [cytosol] ⇌ L-dopa [cytosol] + Dopamine [extracellular space]
   Genes: 491074.3.1484.peg

47. L-Dopa/Dopamine antiport via Na+ and proton
   L-dopa [extracellular space] + Dopamine [cytosol] + H+ [cytosol] + Sodium [extracellular space] ⇌ L-dopa [cytosol] + Dopamine [extracellular space] + H+ [extracellular space] + Sodium [cytosol]
   Genes: 491074.3.1485.peg

48. Deoxyribose transport via ABC system
   ATP [cytosol] + 2-deoxy-D-ribose [extracellular space] + H2O [cytosol] → ADP [cytosol] + 2-deoxy-D-ribose [cytosol] + H+ [cytosol] + phosphate [cytosol]
   Genes: 491074.3.peg.2727
   MetaNetX MNXR53371

49. d_Serine transport via proton symport
   H+ [extracellular space] + D-serine [extracellular space] ⇌ H+ [cytosol] + D-serine [cytosol]
   Genes: 491074.3.peg.482
   MetaNetX MNXR1803

50. D-Lactate Transport via Proton Symport
   H+ [extracellular space] + D-lactate [extracellular space] ⇌ H+ [cytosol] + D-lactate [cytosol]
   MetaNetX MNXR97838

51. Na+ lactate / malate H+ antiporter
   H+ [cytosol] + D-lactate [extracellular space] + L-malate [cytosol] + Sodium [extracellular space] ⇌ H+ [extracellular space] + D-lactate [cytosol] + L-malate [extracellular space] + Sodium [cytosol]
   Genes: 491074.3.peg.583
   MetaNetX MNXR27595

52. malate-H+/na1[c]-lactate antiporter
   2 H+ [extracellular space] + L-lactate [cytosol] + L-malate [extracellular space] + Sodium [cytosol] ⇌ 2 H+ [cytosol] + L-lactate [extracellular space] + L-malate [cytosol] + Sodium [extracellular space]
   Genes: 491074.3.peg.583
   MetaNetX MNXR27803

53. L-lactate reversible transport reversible
   L-lactate [extracellular space] ⇌ L-lactate [cytosol]

54. L-lactate reversible transport in via proton symport irreversible
   H+ [extracellular space] + L-lactate [extracellular space] → H+ [cytosol] + L-lactate [cytosol]

55. na1[c]/malate symporter
   L-malate [extracellular space] + Sodium [extracellular space] ⇌ L-malate [cytosol] + Sodium [cytosol]
   Genes: 491074.3.peg.583
   MetaNetX MNXR27594

56. L-malate reversible transport via proton symport
   H+ [extracellular space] + L-malate [extracellular space] ⇌ H+ [cytosol] + L-malate [cytosol]
   MetaNetX MNXR3409

57. Ethanolamine transport in via proton symport
   Ethanolamine [extracellular space] + H+ [extracellular space] → Ethanolamine [cytosol] + H+ [cytosol]
   Genes: 491074.3.peg.237
   MetaNetX MNXR1925

58. ethanol reversible transport via proton symport
   Ethanol [extracellular space] + H+ [extracellular space] ⇌ Ethanol [cytosol] + H+ [cytosol]

59. 5-fluorocytosine transport via Faciliated Diffusion
   5-Fluorocytosine [extracellular space] ⇌ 5-Fluorocytosine [cytosol]

60. iron (II) transport via ABC system
   ATP [cytosol] + Fe2+ [extracellular space] + H2O [cytosol] → ADP [cytosol] + Fe2+ [cytosol] + H+ [cytosol] + phosphate [cytosol]
   Genes: 491074.3.peg.2485
   MetaNetX MNXR2211

61. iron (III) transport via ABC system, EC 3.6.3.30
   ATP [cytosol] + Fe3+ [extracellular space] + H2O [cytosol] → ADP [cytosol] + Fe3+ [cytosol] + H+ [cytosol] + phosphate [cytosol]
   MetaNetX MNXR2227

62. Ferrichrome transport via ABC module
   ATP [cytosol] + Ferrichrome [extracellular space] + H2O [cytosol] → ADP [cytosol] + Ferrichrome [cytosol] + H+ [cytosol] + phosphate [cytosol]
   Genes: 491074.3.peg.1842 and 491074.3.peg.1843 and 491074.3.peg.1844 and 491074.3.peg.1845
   MetaNetX MNXR2233

63. Folate Transport by ABCa11
   ATP [cytosol] + Folate [cytosol] + H2O [cytosol] → ADP [cytosol] + Folate [extracellular space] + H+ [cytosol] + phosphate [cytosol]
   Genes: 491074.3.1987_25.peg

64. Folate secretion
   Folate [cytosol] → Folate [extracellular space]

65. formate transport via diffusion
   Formate [extracellular space] ⇌ Formate [cytosol]

66. D-fructose transport via PEP:Pyr PTS
   D-Fructose [extracellular space] + Phosphoenolpyruvate [cytosol] → D-Fructose 1-phosphate [cytosol] + Pyruvate [cytosol]
   Genes: 491074.3.peg.1234 and 491074.3.peg.1240
   MetaNetX MNXR82881

67. Transport of D-Fructose via Uniport
   D-Fructose [extracellular space] ⇌ D-Fructose [cytosol]
   MetaNetX MNXR99663

68. D-galactose transport via ABC system, EC 3.6.3.17
   ATP [cytosol] + D-Galactose [extracellular space] + H2O [cytosol] → ADP [cytosol] + D-Galactose [cytosol] + H+ [cytosol] + phosphate [cytosol]
   MetaNetX MNXR50923

69. Galactose Transport (Uniport)
   D-Galactose [extracellular space] ⇌ D-Galactose [cytosol]
   MetaNetX MNXR100025

70. gbbtn[c] ABC transport
   ATP [cytosol] + gamma-butyrobetaine [extracellular space] + H2O [cytosol] → ADP [cytosol] + gamma-butyrobetaine [cytosol] + H+ [cytosol] + phosphate [cytosol]
   Genes: 491074.3.peg.802 and 491074.3.peg.803
   MetaNetX MNXR93926

71. D-gluconate transport via proton symport, reversible
   D-gluconate [extracellular space] + H+ [extracellular space] ⇌ D-gluconate [cytosol] + H+ [cytosol]
   MetaNetX MNXR2667

72. D-glucose transport via ABC system, EC 3.6.3.17
   ATP [cytosol] + D-glucose [extracellular space] + H2O [cytosol] → ADP [cytosol] + D-glucose [cytosol] + H+ [cytosol] + phosphate [cytosol]
   Genes: 491074.3.peg.1985 or (491074.3.peg.2598 and 491074.3.peg.2599 and 491074.3.peg.2600)
   MetaNetX MNXR93922

73. D-glucose transport via PEP:Pyr PTS
   D-glucose [extracellular space] + Phosphoenolpyruvate [cytosol] → D-Glucose 6-phosphate [cytosol] + Pyruvate [cytosol]
   Genes: (491074.3.peg.1234 and 491074.3.peg.959) or 491074.3.peg.2004 or 491074.3.peg.2172 or 491074.3.peg.959
   MetaNetX MNXR93928

74. L-glutamine transport via ABC system, EC 3.6.3.21
   ATP [cytosol] + L-glutamine [extracellular space] + H2O [cytosol] → ADP [cytosol] + L-glutamine [cytosol] + H+ [cytosol] + phosphate [cytosol]
   Genes: 491074.3.289_24.peg
   MetaNetX MNXR2704

75. L-glutamate transport via proton symport, reversible
   L-glutamate [extracellular space] + H+ [extracellular space] ⇌ L-glutamate [cytosol] + H+ [cytosol]
   Genes: 491074.3.peg.2413
   MetaNetX MNXR31615

76. Glycyl-L-asparagine transport via ABC system
   ATP [cytosol] + Glycyl-L-asparagine [extracellular space] + H2O [cytosol] → ADP [cytosol] + Glycyl-L-asparagine [cytosol] + H+ [cytosol] + phosphate [cytosol]
   Genes: 491074.3.peg.1101 or 491074.3.peg.1328 or 491074.3.peg.137 or (491074.3.peg.1824 and 491074.3.peg.1825 and 491074.3.peg.1827 and 491074.3.peg.1828) or 491074.3.peg.1846 or 491074.3.peg.1874 or (491074.3.peg.1953 and 491074.3.peg.1956 and 491074.3.peg.1957 and 491074.3.peg.1958) or 491074.3.peg.2143 or 491074.3.peg.424 or 491074.3.peg.7
   MetaNetX MNXR66738

77. Glycyl-L-aspartate transport via ABC system
   ATP [cytosol] + Glycyl-L-aspartate [extracellular space] + H2O [cytosol] → ADP [cytosol] + Glycyl-L-aspartate [cytosol] + H+ [cytosol] + phosphate [cytosol]
   Genes: 491074.3.peg.1101 or 491074.3.peg.1328 or 491074.3.peg.137 or (491074.3.peg.1824 and 491074.3.peg.1825 and 491074.3.peg.1827 and 491074.3.peg.1828) or 491074.3.peg.1846 or 491074.3.peg.1874 or (491074.3.peg.1953 and 491074.3.peg.1956 and 491074.3.peg.1957 and 491074.3.peg.1958) or 491074.3.peg.2143 or 491074.3.peg.424 or 491074.3.peg.7
   MetaNetX MNXR66732

78. Glycine betaine transport via ABC system
   ATP [cytosol] + glycine betaine [extracellular space] + H2O [cytosol] → ADP [cytosol] + glycine betaine [cytosol] + H+ [cytosol] + phosphate [cytosol]
   Genes: (491074.3.peg.1521 and 491074.3.peg.1522) or (491074.3.peg.802 and 491074.3.peg.803)
   MetaNetX MNXR2744

79. sn-Glycerol 3-phosphate transport via ABC system, EC 3.6.3.20
   ATP [cytosol] + Glycerol 3-phosphate [extracellular space] + H2O [cytosol] → ADP [cytosol] + Glycerol 3-phosphate [cytosol] + H+ [cytosol] + phosphate [cytosol]
   Genes: 491074.3.peg.2763
   MetaNetX MNXR2750

80. Gly-Cys ABC transporter
   ATP [cytosol] + Gly-Cys [extracellular space] + H2O [cytosol] → ADP [cytosol] + Gly-Cys [cytosol] + H+ [cytosol] + phosphate [cytosol]
   Genes: 491074.3.peg.1101 or 491074.3.peg.1328 or 491074.3.peg.137 or (491074.3.peg.1824 and 491074.3.peg.1825 and 491074.3.peg.1827 and 491074.3.peg.1828) or 491074.3.peg.1846 or 491074.3.peg.1874 or (491074.3.peg.1953 and 491074.3.peg.1956 and 491074.3.peg.1957 and 491074.3.peg.1958) or 491074.3.peg.2143 or 491074.3.peg.424 or 491074.3.peg.7
   MetaNetX MNXR29608

81. Glycerol Transport via Channel
   Glycerol [cytosol] ⇌ Glycerol [extracellular space]
   Genes: 491074.3.peg.1630
   MetaNetX MNXR100343

82. Glycyl-L-glutamine transport via ABC system
   ATP [cytosol] + Glycyl-L-glutamine [extracellular space] + H2O [cytosol] → ADP [cytosol] + Glycyl-L-glutamine [cytosol] + H+ [cytosol] + phosphate [cytosol]
   Genes: 491074.3.peg.1101 or 491074.3.peg.1328 or 491074.3.peg.137 or (491074.3.peg.1824 and 491074.3.peg.1825 and 491074.3.peg.1827 and 491074.3.peg.1828) or 491074.3.peg.1846 or 491074.3.peg.1874 or (491074.3.peg.1953 and 491074.3.peg.1956 and 491074.3.peg.1957 and 491074.3.peg.1958) or 491074.3.peg.2143 or 491074.3.peg.424 or 491074.3.peg.7
   MetaNetX MNXR66739

83. Glycyl-L-glutamate transport via ABC system
   ATP [cytosol] + Glycyl-L-glutamate [extracellular space] + H2O [cytosol] → ADP [cytosol] + Glycyl-L-glutamate [cytosol] + H+ [cytosol] + phosphate [cytosol]
   Genes: 491074.3.peg.1101 or 491074.3.peg.1328 or 491074.3.peg.137 or (491074.3.peg.1824 and 491074.3.peg.1825 and 491074.3.peg.1827 and 491074.3.peg.1828) or 491074.3.peg.1846 or 491074.3.peg.1874 or (491074.3.peg.1953 and 491074.3.peg.1956 and 491074.3.peg.1957 and 491074.3.peg.1958) or 491074.3.peg.2143 or 491074.3.peg.424 or 491074.3.peg.7
   MetaNetX MNXR66729

84. Transport of Glycylleucine by the Apical Pept1 Amino Acid Transporters
   Glycylleucine [extracellular space] + H+ [extracellular space] → Glycylleucine [cytosol] + H+ [cytosol]
   Genes: 491074.3.peg.1101 or 491074.3.peg.1328 or 491074.3.peg.137 or (491074.3.peg.1824 and 491074.3.peg.1825 and 491074.3.peg.1827 and 491074.3.peg.1828) or 491074.3.peg.1846 or 491074.3.peg.1874 or (491074.3.peg.1953 and 491074.3.peg.1956 and 491074.3.peg.1957 and 491074.3.peg.1958) or 491074.3.peg.2143 or 491074.3.peg.424 or 491074.3.peg.7
   MetaNetX MNXR100350

Subsystem: Transport, extracellular